6-gingerol analog biosynthesis (engineered) in an organism or community that the file does not name
Subsystem of metaCycRxns (SysBioChalmers/RAVEN), a genome-scale metabolic model of an organism or community that the file does not name. It holds 6 reactions.

reaction | equation | compartment | EC | gene rule | PMID
4-COUMARATE--COA-LIGASE-RXN: 4-Coumarate:CoA ligase (AMP-forming) | ATP + CoA + 4-Coumarate -> AMP + 4-Coumaroyl-CoA + PPi | several | 6.2.1.12 | - | -
RXN-12668 | 3-Oxooctanoyl-CoA + 4-Coumaroyl-CoA + H2O -> CO2 + 2 CoA + 1-(4-Hydroxyphenyl)-1-decene-3,5-dione | several | - | - | -
R223-RXN: octanoyl-CoA ligase | ATP + CoA + octanoate -> AMP + Octanoyl-CoA + PPi | several | 6.2.1.3 | - | -
RXN-12669 | Octanoyl-CoA + O2 -> (2E)-Octenoyl-CoA + H2O2 | several | 1.3.3.6 | - | -
RXN-14276 | (2E)-Octenoyl-CoA + H2O -> (R)-3-Hydroxycapryloyl-CoA | several | 4.2.1.119 | - | 13295248
RXN-14275 | (R)-3-Hydroxycapryloyl-CoA + NAD -> 3-Oxooctanoyl-CoA + NADH + H+ | several | - | - | 8687463